One subsystem of 76859.52 (emmamglass/PATHGENN), a genome-scale metabolic model of Fusobacterium animalis: 3 reactions and 3 genes.
The model file names no subsystems; reactions are grouped by the subsystem or pathway that their identifiers have in BiGG, VMH, KEGG or MetaCyc, so a group may be only a fragment of its pathway.
The model names genes by KEGG entries, such as fus:HMPREF0409_01205. These are probably homologs, not this organism's own genes.

- D-fructose-6-phosphate + Glyceraldehyde3-phosphate <-> D-Erythrose4-phosphate + D-Xylulose5-phosphate in the cytosol. Transketolase, Putative (EC 2.2.1.1), encoded by fus:HMPREF0409_01205 or fus:HMPREF0409_01204.
- Glycerone-phosphate + D-Erythrose4-phosphate <-> Sedoheptulose 1,7-bisphosphate in the cytosol. Sedoheptulose 1,7-Bisphosphate D-Glyceraldehyde-3-Phosphate-Lyase (EC 4.1.2.-, 4.1.2.13), encoded by fne:FSDG_00042.
- H2O + Sedoheptulose 1,7-bisphosphate -> Phosphate + Sedoheptulose7-phosphate in the cytosol. Sedoheptulose 1,7-bisphosphate 1-phosphohydrolase (EC 3.1.3.11, 3.1.3.37), no gene assigned.

Subsystem: Carbon fixation in photosynthetic organisms